AGORA2 Salmonella enterica subsp enterica serovar Montevideo str 413180: Fructose and mannose metabolism
Organism: Salmonella enterica subsp enterica serovar Montevideo str 413180
28 reactions and 53 genes.

1. alpha-D-mannosyl-3-phosphoglycerate phosphohydrolase (AMPGPH)
   2-(alpha-D-Mannosyl)-3-phosphoglycerate + Water <=> proton + 2(alpha-D-Mannosyl)-D-glycerate + hydrogenphosphate  (cytosol)
   Genes: WP_001562537.1

2. D-Fructose 2-phosphate phosphatase (DF2PP)
   beta-D-Fructose 2-phosphate + Water <=> D-Fructose + proton + hydrogenphosphate  (cytosol)
   Genes: WP_000830105.1

3. Hexokinase (D-Fructose:ATP) (HEX7), EC 2.7.1.1, 2.7.1.4
   ATP + D-Fructose => ADP + D-Fructose 6-phosphate + proton  (cytosol)
   Genes: QX48_RS09935 or WP_001219270.1
   KEGG R00867; MetaNetX MNXR100614

4. ADP:D-fructose-6-phosphate 1-phosphotransferase (ADP1P)
   ADP + D-Fructose 6-phosphate <=> AMP + D-Fructose 1,6-bisphosphate + proton  (cytosol)
   Genes: WP_001528888.1 or WP_000350272.1 or WP_000844725.1 or QX48_RS14355 or QX48_RS00375

5. mannitol-1-phosphate 5-dehydrogenase (M1PD), EC 1.1.1.17
   D-Mannitol 1-phosphate + Nicotinamide adenine dinucleotide <=> D-Fructose 6-phosphate + proton + Nicotinamide adenine dinucleotide - reduced  (cytosol)
   Genes: (QX48_RS13855 or WP_031233063.1) or (QX48_RS13855 or WP_031233063.1)
   MetaNetX MNXR83262

6. Mannose-6-Phosphate Isomerase (MAN6PI), EC 5.3.1.8
   D-Mannose 6-phosphate <=> D-Fructose 6-phosphate  (cytosol)
   Genes: QX48_RS03785 or QX48_RS18430 or QX48_RS15085 or QX48_RS09955 or WP_001170611.1
   KEGG R01819; MetaNetX MNXR101382

7. sorbitol-6-phosphate dehydrogenase (SBTPD), EC 1.1.1.140
   Nicotinamide adenine dinucleotide + D-Sorbitol 6-phosphate <=> D-Fructose 6-phosphate + proton + Nicotinamide adenine dinucleotide - reduced  (cytosol)
   Genes: QX48_RS12110 or QX48_RS12110
   MetaNetX MNXR84172

8. Ketohexokinase (KHK), EC 2.7.1.3
   ATP + D-Fructose => ADP + D-Fructose 1-phosphate + proton  (cytosol)
   Genes: QX48_RS22145
   Rhea 18148; KEGG R00866; MetaNetX MNXR100936

9. D-Fructose 1-Phosphate D-Glyceraldehyde-3-Phosphate-Lyase (FBA2), EC 4.1.2.13
   D-Fructose 1-phosphate <=> Dihydroxyacetone phosphate + D-Glyceraldehyde  (cytosol)
   Genes: QX48_RS12820
   Rhea 30854; KEGG R02568; MetaNetX MNXR99460

10. L-fuculose 1-phosphate aldolase (FCLPA), EC 4.1.2.17
   L-Fuculose 1-phosphate <=> Dihydroxyacetone phosphate + (S)-lactaldehyde  (cytosol)
   Genes: QX48_RS12355 or QX48_RS06855
   MetaNetX MNXR82812

11. Rhamnulose-1-phosphate aldolase (RMPA), EC 4.1.2.19
   L-Rhamnulose 1-phosphate <=> Dihydroxyacetone phosphate + (S)-lactaldehyde  (cytosol)
   Genes: QX48_RS09825 or WP_001179696.1
   MetaNetX MNXR84117

12. Triokinase (TRIOK), EC 2.7.1.28
   ATP + D-Glyceraldehyde => ADP + Glyceraldehyde 3-phosphate + proton  (cytosol)
   Genes: QX48_RS00625 or WP_001543411.1 or QX48_RS12280 or WP_000706486.1
   KEGG R01059; MetaNetX MNXR104940

13. xylose isomerase (XYLI2), EC 5.3.1.5
   D-glucose <=> D-Fructose  (cytosol)
   Genes: (WP_001149561.1 or QX48_RS13725) or (WP_000790032.1 or QX48_RS15205)
   MetaNetX MNXR93649

14. ATP:erythritol 4-phosphotransferase (ETLPT)
   ATP + Erythritol <=> ADP + D-Erythritol 4-phosphate  (cytosol)
   Genes: WP_000136809.1 or QX48_RS10030

15. Fructose-2, 6-Bisphosphate 2-Phosphatase (FBP26), EC 3.1.3.46
   beta-D-fructofuranose 2,6-bisphosphate(4-) + Water => D-Fructose 6-phosphate + hydrogenphosphate  (cytosol)
   Genes: QX48_RS21595 or QX48_RS10115
   KEGG R02731; MetaNetX MNXR99466

16. L-fucose isomerase (FCI), EC 5.3.1.25
   L-fucose <=> L-fuculose  (cytosol)
   Genes: WP_000724126.1 or QX48_RS12365
   MetaNetX MNXR2192

17. L-fuculokinase (FCLK), EC 2.7.1.51
   ATP + L-fuculose => ADP + L-Fuculose 1-phosphate + proton  (cytosol)
   Genes: WP_000806776.1 or QX48_RS12370
   MetaNetX MNXR2193

18. Fucokinase (FK), EC 2.7.1.52
   ATP + L-fucose => ADP + L-Fucose 1-phosphate + proton  (cytosol)
   Genes: QX48_RS14590 or WP_000091249.1
   MetaNetX MNXR99595

19. Hexokinase (D-Mannose:ATP) (HEX4), EC 2.7.1.1, 2.7.1.7
   ATP + D-Mannose => ADP + proton + D-Mannose 6-phosphate  (cytosol)
   Rhea 11031; KEGG R01326; MetaNetX MNXR95795

20. Mannose-1-Phosphate Guanylyltransferase (GDP) (MAN1PT2), EC 2.7.7.22
   GDP + proton + D-Mannose 1-phosphate => GDP-alpha-D-mannose(2-) + hydrogenphosphate  (cytosol)
   Genes: (QX48_RS03785 or QX48_RS15085) or (QX48_RS15085 or QX48_RS03785)
   Rhea 12908; KEGG R00883; MetaNetX MNXR101376

21. GDP-D-Mannose Dehydratase (GMAND), EC 4.2.1.47
   GDP-alpha-D-mannose(2-) => GDP-4-dehydro-6-deoxy-alpha-D-mannose(2-) + Water  (cytosol)
   Genes: QX48_RS15065 or WP_000048160.1
   Rhea 23823; KEGG R00888; MetaNetX MNXR100377

22. GDP-L-Fucose Synthase (GFUCS), EC 1.1.1.271
   GDP-4-dehydro-6-deoxy-alpha-D-mannose(2-) + proton + Nicotinamide adenine dinucleotide phosphate - reduced => GDP-L-fucose(2-) + Nicotinamide adenine dinucleotide phosphate  (cytosol)
   Genes: QX48_RS15070
   Rhea 18888; KEGG R05692; MetaNetX MNXR100108

23. Alpha-galactosidase (EC 3.2.1.22) (MANA4)
   Water + mannotriose (beta-1,4) <=> D-Galactose + Melibiose  (cytosol)
   Genes: QX48_RS15610
   MetaNetX MNXR79744

24. L-rhamnose isomerase (RMI), EC 5.3.1.14
   L-Rhamnose <=> L-Rhamnulose  (cytosol)
   Genes: (WP_000211474.1 or QX48_RS09830) or (WP_000211474.1 or QX48_RS09830)
   MetaNetX MNXR4630

25. rhamnulokinase (RMK), EC 2.7.1.5
   ATP + L-Rhamnulose => ADP + proton + L-Rhamnulose 1-phosphate  (cytosol)
   Genes: WP_000143975.1 or QX48_RS09835
   MetaNetX MNXR4631

26. D-Sorbitol Dehydrogenase (D-Fructose Producing) (SBTD_D2), EC 1.1.1.14, 1.1.1.15
   Nicotinamide adenine dinucleotide + D-glucitol => D-Fructose + proton + Nicotinamide adenine dinucleotide - reduced  (cytosol)
   KEGG R00875; MetaNetX MNXR104283

27. salicylaldehyde:NAD+ oxidoreductase (SCALDOR)
   Water + Nicotinamide adenine dinucleotide + Salicylaldehyde <=> 2 proton + Nicotinamide adenine dinucleotide - reduced + Salicylic acid, o-Hydroxybenzoic acid  (cytosol)
   Genes: WP_001289142.1 or QX48_RS06455 or WP_000799940.1

28. L-sorbose 1-phosphate reductase (SRBL1PR), EC 1.1.1.-
   Nicotinamide adenine dinucleotide phosphate - reduced + L-Sorbose 1-phosphate <=> Nicotinamide adenine dinucleotide phosphate + D-Sorbitol 6-phosphate  (cytosol)
   Genes: WP_000853170.1
   MetaNetX MNXR59462

Genes: WP_001528888.1, WP_000350272.1, WP_000844725.1, QX48_RS14355, QX48_RS00375, WP_001562537.1, WP_000830105.1, WP_000136809.1, QX48_RS10030, QX48_RS12820, QX48_RS21595, QX48_RS10115, WP_000724126.1, QX48_RS12365, WP_000806776.1, QX48_RS12370, QX48_RS12355, QX48_RS06855, QX48_RS14590, WP_000091249.1, QX48_RS15070, QX48_RS15065, WP_000048160.1, QX48_RS09935, WP_001219270.1, QX48_RS22145, QX48_RS13855, WP_031233063.1, QX48_RS03785, QX48_RS15085, QX48_RS18430, QX48_RS09955, WP_001170611.1, QX48_RS15610, WP_000211474.1, QX48_RS09830, WP_000143975.1, QX48_RS09835, QX48_RS09825, WP_001179696.1, QX48_RS12110, WP_001289142.1, QX48_RS06455, WP_000799940.1, WP_000853170.1, QX48_RS00625, WP_001543411.1, QX48_RS12280, WP_000706486.1, WP_001149561.1, QX48_RS13725, WP_000790032.1, QX48_RS15205